Biosynthesis of amino acids - Luteolibacter sp. Populi
KEGG pathway lup01230
Organism: Luteolibacter sp. Populi (Prokaryotes > Bacteria > Verrucomicrobiota > Luteolibacter)
The steps and any description are KEGG's general ones. This genome's genes are matched to them by orthology.
Only part of this genome's gene assignments is listed here.
Class: Pathway map

[Valine/isoleucine biosynthesis, pyruvate => valine / 2-oxobutanoate => isoleucine (module M00019, complete in this genome)]
(1) Pyruvate => (S)-2-Acetolactate. (S)-2-Acetolactate + CO2 <=> 2 Pyruvate (R00226, EC 2.2.1.6). Catalysed by acetolactate synthase I/II/III large subunit: ilvB (ABWK72_03580); acetolactate synthase I/III small subunit: ilvN (ABWK72_03585).
(2) (S)-2-Acetolactate <=> 3-Hydroxy-3-methyl-2-oxobutanoic acid (R05071, EC 1.1.1.86). Catalysed by ketol-acid reductoisomerase: ilvC (ABWK72_13590).
(3) 3-Hydroxy-3-methyl-2-oxobutanoic acid => (R)-2,3-Dihydroxy-3-methylbutanoate. (R)-2,3-Dihydroxy-3-methylbutanoate + NADP+ <=> 3-Hydroxy-3-methyl-2-oxobutanoic acid + NADPH + H+ (R04440, EC 1.1.1.86). Catalysed by ketol-acid reductoisomerase: ilvC.
  Alternative to steps 2-3: (S)-2-Acetolactate => (R)-2,3-Dihydroxy-3-methylbutanoate. (R)-2,3-Dihydroxy-3-methylbutanoate + NADP+ <=> (S)-2-Acetolactate + NADPH + H+ (R04439, EC 1.1.1.86). Catalysed by ketol-acid reductoisomerase: ilvC.
(4) (R)-2,3-Dihydroxy-3-methylbutanoate => 3-Methyl-2-oxobutanoic acid. (R)-2,3-Dihydroxy-3-methylbutanoate <=> 3-Methyl-2-oxobutanoic acid + H2O (R04441, EC 4.2.1.9). Catalysed by dihydroxy-acid dehydratase: ilvD (ABWK72_08600), ilvD (ABWK72_09715).
(5) 3-Methyl-2-oxobutanoic acid <=> L-Valine. Reaction R01214.
(6) New starting compound: 2-Oxobutanoate => (S)-2-Aceto-2-hydroxybutanoate. Pyruvate + 2-Oxobutanoate <=> (S)-2-Aceto-2-hydroxybutanoate + CO2 (R08648, EC 2.2.1.6). Catalysed by acetolactate synthase I/II/III large subunit: ilvB; acetolactate synthase I/III small subunit: ilvN.
(7) (S)-2-Aceto-2-hydroxybutanoate <=> (R)-3-Hydroxy-3-methyl-2-oxopentanoate (R05069, EC 1.1.1.86). Catalysed by ketol-acid reductoisomerase: ilvC.
(8) (R)-3-Hydroxy-3-methyl-2-oxopentanoate => (R)-2,3-Dihydroxy-3-methylpentanoate. (R)-2,3-Dihydroxy-3-methylpentanoate + NADP+ <=> (R)-3-Hydroxy-3-methyl-2-oxopentanoate + NADPH + H+ (R05068, EC 1.1.1.86). Catalysed by ketol-acid reductoisomerase: ilvC.
(9) (R)-2,3-Dihydroxy-3-methylpentanoate => (S)-3-Methyl-2-oxopentanoic acid. (R)-2,3-Dihydroxy-3-methylpentanoate <=> (S)-3-Methyl-2-oxopentanoic acid + H2O (R05070, EC 4.2.1.9). Catalysed by dihydroxy-acid dehydratase: ilvD.
(10) (S)-3-Methyl-2-oxopentanoic acid <=> L-Isoleucine. Reaction R02199.

[Lysine biosynthesis, DAP aminotransferase pathway, aspartate => lysine (module M00527, complete in this genome)]
(1) L-Aspartate => 4-Phospho-L-aspartate. Reaction R00480.
(2) 4-Phospho-L-aspartate => L-Aspartate 4-semialdehyde. L-Aspartate 4-semialdehyde + Orthophosphate + NADP+ <=> 4-Phospho-L-aspartate + NADPH + H+ (R02291, EC 1.2.1.11). Catalysed by aspartate-semialdehyde dehydrogenase: ABWK72_19135.
(3) L-Aspartate 4-semialdehyde => (2S,4S)-4-Hydroxy-2,3,4,5-tetrahydrodipicolinate. L-Aspartate 4-semialdehyde + Pyruvate <=> (2S,4S)-4-Hydroxy-2,3,4,5-tetrahydrodipicolinate + H2O (R10147, EC 4.3.3.7). Catalysed by 4-hydroxy-tetrahydrodipicolinate synthase: dapA (ABWK72_25290).
(4) (2S,4S)-4-Hydroxy-2,3,4,5-tetrahydrodipicolinate => 2,3,4,5-Tetrahydrodipicolinate. 2,3,4,5-Tetrahydrodipicolinate + NAD+ + H2O <=> (2S,4S)-4-Hydroxy-2,3,4,5-tetrahydrodipicolinate + NADH + H+ (R04198, EC 1.17.1.8). Catalysed by 4-hydroxy-tetrahydrodipicolinate reductase: dapB (ABWK72_25275). Alternatively: 2,3,4,5-Tetrahydrodipicolinate + NADP+ + H2O <=> (2S,4S)-4-Hydroxy-2,3,4,5-tetrahydrodipicolinate + NADPH + H+ (R04199, EC 1.17.1.8). Catalysed by 4-hydroxy-tetrahydrodipicolinate reductase: dapB.
(5) 2,3,4,5-Tetrahydrodipicolinate => LL-2,6-Diaminoheptanedioate. LL-2,6-Diaminoheptanedioate + 2-Oxoglutarate <=> 2,3,4,5-Tetrahydrodipicolinate + L-Glutamate + H2O (R07613, EC 2.6.1.83). Catalysed by LL-diaminopimelate aminotransferase: ABWK72_14715.
(6) LL-2,6-Diaminoheptanedioate <=> meso-2,6-Diaminoheptanedioate (R02735, EC 5.1.1.7). Catalysed by diaminopimelate epimerase: dapF (ABWK72_25305).
(7) meso-2,6-Diaminoheptanedioate => L-Lysine. meso-2,6-Diaminoheptanedioate <=> L-Lysine + CO2 (R00451, EC 4.1.1.20). Catalysed by diaminopimelate decarboxylase: lysA (ABWK72_11915).

[Glycolysis, core module involving three-carbon compounds (module M00002, complete in this genome)]
(1) Glycerone phosphate <=> D-Glyceraldehyde 3-phosphate. D-Glyceraldehyde 3-phosphate <=> Glycerone phosphate (R01015, EC 5.3.1.1). Catalysed by triosephosphate isomerase (TIM): tpiA (ABWK72_09755).
(2) D-Glyceraldehyde 3-phosphate <=> 3-Phospho-D-glyceroyl phosphate. D-Glyceraldehyde 3-phosphate + Orthophosphate + NAD+ <=> 3-Phospho-D-glyceroyl phosphate + NADH + H+ (R01061, EC 1.2.1.12). Catalysed by glyceraldehyde 3-phosphate dehydrogenase (phosphorylating): gap (ABWK72_08825).
(3) 3-Phospho-D-glyceroyl phosphate <=> 3-Phospho-D-glycerate. Reaction R01512.
(4) 3-Phospho-D-glycerate <=> 2-Phospho-D-glycerate. 2-Phospho-D-glycerate <=> 3-Phospho-D-glycerate (R01518, EC 5.4.2.12). Catalysed by 2,3-bisphosphoglycerate-independent phosphoglycerate mutase: gpmI (ABWK72_03745).
(5) 2-Phospho-D-glycerate <=> Phosphoenolpyruvate. 2-Phospho-D-glycerate <=> Phosphoenolpyruvate + H2O (R00658, EC 4.2.1.11). Catalysed by enolase 1/2/3: eno (ABWK72_00910).
(6) Phosphoenolpyruvate => Pyruvate. ATP + Pyruvate <=> ADP + Phosphoenolpyruvate (R00200, EC 2.7.1.40). Catalysed by pyruvate kinase: pyk (ABWK72_05315).

[Pentose phosphate pathway, non-oxidative phase, fructose-6P => ribose-5P (module M00007, complete in this genome)]
(1) D-Fructose 6-phosphate + D-Glyceraldehyde 3-phosphate <=> D-Erythrose 4-phosphate + D-Xylulose 5-phosphate (R01067, EC 2.2.1.1). Catalysed by transketolase: tkt (ABWK72_15160).
(2) D-Erythrose 4-phosphate + D-Fructose 6-phosphate <=> Sedoheptulose 7-phosphate + D-Glyceraldehyde 3-phosphate. Sedoheptulose 7-phosphate + D-Glyceraldehyde 3-phosphate <=> D-Erythrose 4-phosphate + D-Fructose 6-phosphate (R08575, EC 2.2.1.2). Catalysed by transaldolase: tal (ABWK72_23235).
(3) Sedoheptulose 7-phosphate + D-Glyceraldehyde 3-phosphate <=> D-Ribose 5-phosphate + D-Xylulose 5-phosphate (R01641, EC 2.2.1.1). Catalysed by transketolase: tkt.
(4) D-Xylulose 5-phosphate <=> D-Ribulose 5-phosphate. D-Ribulose 5-phosphate <=> D-Xylulose 5-phosphate (R01529, EC 5.1.3.1). Catalysed by ribulose-phosphate 3-epimerase: rpe (ABWK72_18935).
(5) D-Ribulose 5-phosphate <=> D-Ribose 5-phosphate. D-Ribose 5-phosphate <=> D-Ribulose 5-phosphate (R01056, EC 5.3.1.6). Catalysed by ribose 5-phosphate isomerase B: rpiB (ABWK72_13660).

[Tryptophan biosynthesis, chorismate => tryptophan (module M00023, complete in this genome)]
(1) Chorismate => Anthranilate. Chorismate + Ammonia <=> Anthranilate + Pyruvate + H2O (R00985, EC 4.1.3.27). Catalysed by anthranilate synthase component I: trpE (ABWK72_14170). Alternatively: Chorismate + L-Glutamine <=> Anthranilate + Pyruvate + L-Glutamate (R00986, EC 4.1.3.27). Catalysed by anthranilate synthase component I: trpE.
(2) Anthranilate => N-(5-Phospho-D-ribosyl)anthranilate. Reaction R01073.
(3) N-(5-Phospho-D-ribosyl)anthranilate => 1-(2-Carboxyphenylamino)-1-deoxy-D-ribulose 5-phosphate. Reaction R03509.
(4) 1-(2-Carboxyphenylamino)-1-deoxy-D-ribulose 5-phosphate => Indoleglycerol phosphate. 1-(2-Carboxyphenylamino)-1-deoxy-D-ribulose 5-phosphate <=> Indoleglycerol phosphate + CO2 + H2O (R03508, EC 4.1.1.48). Catalysed by indole-3-glycerol phosphate synthase: trpC (ABWK72_14155).
(5) Indoleglycerol phosphate => L-Tryptophan. L-Serine + Indoleglycerol phosphate <=> L-Tryptophan + D-Glyceraldehyde 3-phosphate + H2O (R02722, EC 4.2.1.20). Catalysed by tryptophan synthase alpha chain: trpA (ABWK72_25310).

[Ornithine biosynthesis, glutamate => ornithine (module M00028, complete in this genome)]
(1) L-Glutamate => N-Acetyl-L-glutamate. Acetyl-CoA + L-Glutamate <=> CoA + N-Acetyl-L-glutamate (R00259, EC 2.3.1.1). Catalysed by amino-acid N-acetyltransferase: ABWK72_02080.
(2) N-Acetyl-L-glutamate => N-Acetyl-L-glutamate 5-phosphate. ATP + N-Acetyl-L-glutamate <=> ADP + N-Acetyl-L-glutamate 5-phosphate (R02649, EC 2.7.2.8). Catalysed by acetylglutamate kinase: argB (ABWK72_19025).
(3) N-Acetyl-L-glutamate 5-phosphate => N-Acetyl-L-glutamate 5-semialdehyde. N-Acetyl-L-glutamate 5-semialdehyde + Orthophosphate + NADP+ <=> N-Acetyl-L-glutamate 5-phosphate + NADPH + H+ (R03443, EC 1.2.1.38). Catalysed by N-acetyl-gamma-glutamyl-phosphate reductase: argC (ABWK72_14745).
(4) N-Acetyl-L-glutamate 5-semialdehyde => N-Acetylornithine. Reaction R02283.
(5) N-Acetylornithine => L-Ornithine. Reaction R00669 or R02282.

[Arginine biosynthesis, ornithine => arginine (module M00844, complete in this genome)]
(1) Carbamoyl phosphate + L-Ornithine => L-Citrulline. Carbamoyl phosphate + L-Ornithine <=> Orthophosphate + L-Citrulline (R01398, EC 2.1.3.3). Catalysed by ornithine carbamoyltransferase: argF (ABWK72_17300).
(2) L-Citrulline + L-Aspartate => N-(L-Arginino)succinate. ATP + L-Citrulline + L-Aspartate <=> AMP + Diphosphate + N-(L-Arginino)succinate (R01954, EC 6.3.4.5). Catalysed by argininosuccinate synthase: argG (ABWK72_07130).
(3) N-(L-Arginino)succinate => L-Arginine + Fumarate. N-(L-Arginino)succinate <=> Fumarate + L-Arginine (R01086, EC 4.3.2.1). Catalysed by argininosuccinate lyase: argH (ABWK72_07200).

[Cysteine biosynthesis, serine => cysteine (module M00021, complete in this genome)]
(1) L-Serine => O-Acetyl-L-serine. L-Serine + Acetyl-CoA <=> O-Acetyl-L-serine + CoA (R00586, EC 2.3.1.30). Catalysed by serine O-acetyltransferase: cysE (ABWK72_05400), epsC (ABWK72_10620).
(2) O-Acetyl-L-serine + Hydrogen sulfide => L-Cysteine. O-Acetyl-L-serine + Hydrogen sulfide <=> L-Cysteine + Acetate (R00897, EC 2.5.1.47). Catalysed by cysteine synthase: cysK (ABWK72_03440).

[Proline biosynthesis, glutamate => proline (module M00015, complete in this genome)]
(1) L-Glutamate => L-Glutamyl 5-phosphate. ATP + L-Glutamate <=> ADP + L-Glutamyl 5-phosphate (R00239, EC 2.7.2.11). Catalysed by glutamate 5-kinase: proB (ABWK72_00465).
(2) L-Glutamyl 5-phosphate => L-Glutamate 5-semialdehyde. Reaction R03313.
(3) L-Glutamate 5-semialdehyde => (S)-1-Pyrroline-5-carboxylate. L-Glutamate 5-semialdehyde <=> (S)-1-Pyrroline-5-carboxylate + H2O (R03314). Non-enzymatic.
(4) (S)-1-Pyrroline-5-carboxylate => L-Proline. L-Proline + NADP+ <=> (S)-1-Pyrroline-5-carboxylate + NADPH + H+ (R01251, EC 1.5.1.2). Catalysed by pyrroline-5-carboxylate reductase: proC (ABWK72_26600).

[Histidine biosynthesis, PRPP => histidine (module M00026, partly present)]
(1) 5-Phospho-alpha-D-ribose 1-diphosphate => 1-(5-Phospho-D-ribosyl)-ATP. 1-(5-Phospho-D-ribosyl)-ATP + Diphosphate <=> ATP + 5-Phospho-alpha-D-ribose 1-diphosphate (R01071, EC 2.4.2.17). Catalysed by ATP phosphoribosyltransferase: hisG (ABWK72_15075).
(2) 1-(5-Phospho-D-ribosyl)-ATP => Phosphoribosyl-AMP. Reaction R04035.
(3) Phosphoribosyl-AMP => 5-(5-Phospho-D-ribosylaminoformimino)-1-(5-phosphoribosyl)-imidazole-4-carboxamide. Phosphoribosyl-AMP + H2O <=> 5-(5-Phospho-D-ribosylaminoformimino)-1-(5-phosphoribosyl)-imidazole-4-carboxamide (R04037, EC 3.5.4.19). Catalysed by phosphoribosyl-AMP cyclohydrolase: hisI (ABWK72_00420).
(4) 5-(5-Phospho-D-ribosylaminoformimino)-1-(5-phosphoribosyl)-imidazole-4-carboxamide <=> N-(5'-Phospho-D-1'-ribulosylformimino)-5-amino-1-(5''-phospho-D-ribosyl)-4-imidazolecarboxamide (R04640, EC 5.3.1.16). Catalysed by phosphoribosylformimino-5-aminoimidazole carboxamide ribotide isomerase: hisA (ABWK72_05585).
(5) N-(5'-Phospho-D-1'-ribulosylformimino)-5-amino-1-(5''-phospho-D-ribosyl)-4-imidazolecarboxamide => D-erythro-1-(Imidazol-4-yl)glycerol 3-phosphate. N-(5'-Phospho-D-1'-ribulosylformimino)-5-amino-1-(5''-phospho-D-ribosyl)-4-imidazolecarboxamide + L-Glutamine <=> D-erythro-1-(Imidazol-4-yl)glycerol 3-phosphate + 1-(5'-Phosphoribosyl)-5-amino-4-imidazolecarboxamide + L-Glutamate (R04558, EC 4.3.2.10). Catalysed by imidazole glycerol-phosphate synthase subunit HisF: hisF (ABWK72_19055); imidazole glycerol-phosphate synthase subunit HisH: hisH (ABWK72_05205).
(6) D-erythro-1-(Imidazol-4-yl)glycerol 3-phosphate => 3-(Imidazol-4-yl)-2-oxopropyl phosphate. D-erythro-1-(Imidazol-4-yl)glycerol 3-phosphate <=> 3-(Imidazol-4-yl)-2-oxopropyl phosphate + H2O (R03457, EC 4.2.1.19). Catalysed by imidazoleglycerol-phosphate dehydratase: hisB (ABWK72_05200).
(7) 3-(Imidazol-4-yl)-2-oxopropyl phosphate => L-Histidinol phosphate. L-Histidinol phosphate + 2-Oxoglutarate <=> 3-(Imidazol-4-yl)-2-oxopropyl phosphate + L-Glutamate (R03243, EC 2.6.1.9). Catalysed by histidinol-phosphate aminotransferase: hisC (ABWK72_00535).
(8) L-Histidinol phosphate => L-Histidinol. L-Histidinol phosphate + H2O <=> L-Histidinol + Orthophosphate (R03013, EC 3.1.3.15). Catalysed by histidinol-phosphatase (PHP family): ABWK72_25635.
(9) L-Histidinol => L-Histidinal. L-Histidinol + NAD+ <=> L-Histidinal + NADH + H+ (R03012, EC 1.1.1.23). Catalysed by histidinol dehydrogenase: hisD (ABWK72_00950).
(10) L-Histidinal => L-Histidine. L-Histidinal + H2O + NAD+ <=> L-Histidine + NADH + H+ (R01163, EC 1.1.1.23). Catalysed by histidinol dehydrogenase: hisD.

[Isoleucine biosynthesis, pyruvate => 2-oxobutanoate (module M00535, partly present)]
(1) Pyruvate => (R)-2-Methylmalate. Reaction R07399.
(2) (R)-2-Methylmalate => 2-Methylmaleate. (R)-2-Methylmalate <=> 2-Methylmaleate + H2O (R03896, EC 4.2.1.35). Catalysed by 3-isopropylmalate/(R)-2-methylmalate dehydratase large subunit: leuC (ABWK72_19115); 3-isopropylmalate/(R)-2-methylmalate dehydratase small subunit: leuD (ABWK72_19110).
(3) 2-Methylmaleate => D-erythro-3-Methylmalate. 2-Methylmaleate + H2O <=> D-erythro-3-Methylmalate (R03898, EC 4.2.1.35). Catalysed by 3-isopropylmalate/(R)-2-methylmalate dehydratase large subunit: leuC; 3-isopropylmalate/(R)-2-methylmalate dehydratase small subunit: leuD.
(4) D-erythro-3-Methylmalate => 2-Oxobutanoate. 2-Oxobutanoate + CO2 + NADH + H+ <=> D-erythro-3-Methylmalate + NAD+ (R00994, EC 1.1.1.85). Catalysed by 3-isopropylmalate dehydrogenase: leuB (ABWK72_06035).

[Further reactions]
  O-Succinyl-L-homoserine => L-Cystathionine. O-Succinyl-L-homoserine + L-Cysteine <=> L-Cystathionine + Succinate (R03260, EC 2.5.1.48). Catalysed by cystathionine gamma-synthase: ABWK72_01205.
  L-Homocysteine => L-Methionine. 5-Methyltetrahydrofolate + L-Homocysteine <=> Tetrahydrofolate + L-Methionine (R00946, EC 2.1.1.13). Catalysed by 5-methyltetrahydrofolate--homocysteine methyltransferase: metH (ABWK72_08945).
  L-Homocysteine => L-Methionine. 5-Methyltetrahydropteroyltri-L-glutamate + L-Homocysteine <=> Tetrahydropteroyltri-L-glutamate + L-Methionine (R04405, EC 2.1.1.14). Catalysed by 5-methyltetrahydropteroyltriglutamate--homocysteine methyltransferase: metE (ABWK72_12510).
  Phosphoenolpyruvate + D-Erythrose 4-phosphate => 2-Dehydro-3-deoxy-D-arabino-heptonate 7-phosphate. Phosphoenolpyruvate + D-Erythrose 4-phosphate + H2O <=> 2-Dehydro-3-deoxy-D-arabino-heptonate 7-phosphate + Orthophosphate (R01826, EC 2.5.1.54). Catalysed by 3-deoxy-7-phosphoheptulonate synthase: ABWK72_12745.
  Shikimate 3-phosphate => 5-O-(1-Carboxyvinyl)-3-phosphoshikimate. Phosphoenolpyruvate + Shikimate 3-phosphate <=> Orthophosphate + 5-O-(1-Carboxyvinyl)-3-phosphoshikimate (R03460, EC 2.5.1.19). Catalysed by 3-phosphoshikimate 1-carboxyvinyltransferase: aroA (ABWK72_03280).
  5-O-(1-Carboxyvinyl)-3-phosphoshikimate => Chorismate. 5-O-(1-Carboxyvinyl)-3-phosphoshikimate <=> Chorismate + Orthophosphate (R01714, EC 4.2.3.5). Catalysed by chorismate synthase: aroC (ABWK72_02400).
  L-Methionine => S-Adenosyl-L-methionine. Orthophosphate + Diphosphate + S-Adenosyl-L-methionine <=> ATP + L-Methionine + H2O (R00177, EC 2.5.1.6). Catalysed by S-adenosylmethionine synthetase: metK (ABWK72_23190).
  O-Phospho-L-homoserine => L-Threonine. O-Phospho-L-homoserine + H2O <=> L-Threonine + Orthophosphate (R01466, EC 4.2.3.1). Catalysed by threonine synthase: thrC (ABWK72_18870).
  D-Fructose 1,6-bisphosphate <=> D-Glyceraldehyde 3-phosphate. D-Fructose 1,6-bisphosphate <=> Glycerone phosphate + D-Glyceraldehyde 3-phosphate (R01068, EC 4.1.2.13). Catalysed by fructose-bisphosphate aldolase, class II: fbaA (ABWK72_14315).
  Chorismate <=> Prephenate (R01715, EC 5.4.99.5). Catalysed by chorismate mutase / prephenate dehydratase: pheA (ABWK72_04930).
  Prephenate => Phenylpyruvate. Prephenate <=> Phenylpyruvate + H2O + CO2 (R01373, EC 4.2.1.51). Catalysed by chorismate mutase / prephenate dehydratase: pheA.
  Phenylpyruvate => L-Phenylalanine. L-Phenylalanine + 2-Oxoglutarate <=> Phenylpyruvate + L-Glutamate (R00694, EC 2.6.1.9). Catalysed by histidinol-phosphate aminotransferase: hisC.
  3-(4-Hydroxyphenyl)pyruvate => L-Tyrosine. L-Tyrosine + 2-Oxoglutarate <=> 3-(4-Hydroxyphenyl)pyruvate + L-Glutamate (R00734, EC 2.6.1.9). Catalysed by histidinol-phosphate aminotransferase: hisC.
  Isocitrate => 2-Oxoglutarate. Isocitrate + NADP+ <=> 2-Oxoglutarate + CO2 + NADPH + H+ (R00267, EC 1.1.1.42). Catalysed by isocitrate dehydrogenase: icd (ABWK72_03205).
  L-Arogenate => L-Phenylalanine. L-Arogenate <=> L-Phenylalanine + H2O + CO2 (R00691, EC 4.2.1.51). Catalysed by chorismate mutase / prephenate dehydratase: pheA.
  3-Methyl-2-oxobutanoic acid => alpha-Isopropylmalate. alpha-Isopropylmalate + CoA <=> Acetyl-CoA + 3-Methyl-2-oxobutanoic acid + H2O (R01213, EC 2.3.3.13). Catalysed by 2-isopropylmalate synthase: cimA (ABWK72_09600), leuA (ABWK72_15490).
  alpha-Isopropylmalate => (2R,3S)-3-Isopropylmalate. (2R,3S)-3-Isopropylmalate <=> alpha-Isopropylmalate (R10170, EC 4.2.1.33). Catalysed by 3-isopropylmalate/(R)-2-methylmalate dehydratase large subunit: leuC; 3-isopropylmalate/(R)-2-methylmalate dehydratase small subunit: leuD.
  (2R,3S)-3-Isopropylmalate => 4-Methyl-2-oxopentanoate. (2R,3S)-3-Isopropylmalate + NAD+ <=> 4-Methyl-2-oxopentanoate + CO2 + NADH + H+ (R10052, EC 1.1.1.85). Catalysed by 3-isopropylmalate dehydrogenase: leuB.
  Glycine <=> L-Serine. 5,10-Methylenetetrahydrofolate + Glycine + H2O <=> Tetrahydrofolate + L-Serine (R00945, EC 2.1.2.1). Catalysed by glycine hydroxymethyltransferase: rpiB (ABWK72_10945).
  (S)-1-Pyrroline-5-carboxylate => L-Proline. L-Proline + NAD+ <=> (S)-1-Pyrroline-5-carboxylate + NADH + H+ (R01248, EC 1.5.1.2). Catalysed by pyrroline-5-carboxylate reductase: proC.
  O-Phospho-L-serine => L-Cysteine. O-Phospho-L-serine + Hydrogen sulfide <=> L-Cysteine + Orthophosphate (R07274, EC 2.5.1.47). Catalysed by cysteine synthase: cysK.
  L-Histidinol => L-Histidine. L-Histidinol + 2 NAD+ + H2O <=> L-Histidine + 2 NADH + 2 H+ (R01158, EC 1.1.1.23). Catalysed by histidinol dehydrogenase: hisD.

[Modules complete in this genome]
  Lysine biosynthesis, DAP aminotransferase pathway, aspartate => lysine (M00527)
  Valine/isoleucine biosynthesis, pyruvate => valine / 2-oxobutanoate => isoleucine (M00019)
  Cysteine biosynthesis, serine => cysteine (M00021)
  Tryptophan biosynthesis, chorismate => tryptophan (M00023)
  Ornithine biosynthesis, glutamate => ornithine (M00028)
  Citrate cycle, first carbon oxidation, oxaloacetate => 2-oxoglutarate (M00010)
  Glycolysis, core module involving three-carbon compounds (M00002)
  Pentose phosphate pathway, non-oxidative phase, fructose-6P => ribose-5P (M00007)
  Proline biosynthesis, glutamate => proline (M00015)
  Isoleucine biosynthesis, threonine => 2-oxobutanoate => isoleucine (M00570)
  Leucine biosynthesis, 2-oxoisovalerate => 2-oxoisocaproate (M00432)
  Arginine biosynthesis, ornithine => arginine (M00844)
